One subsystem of Path2Models BMID000000141514, a genome-scale metabolic model of Sulfolobus islandicus (strain Y.G.57.14 / Yellowstone #1): 21 reactions and 21 genes.
The model assigns no subsystems; reactions are grouped by the KEGG pathway of their KEGG reaction, so a group may be only a fragment of its pathway. Arrows are two-way because the pipeline did not curate directions.

1. L-threonine ammonia-lyase (2-oxobutanoate-forming), EC 4.3.1.19
   NH4(+) + 2-oxobutanoate <-> L-threonine zwitterion  (intracellular)
   Genes: ilvA [YG5714_1968] or MetaCyc_GHF0_2043_MONOMER

2. R03898, EC 4.2.1.35
   H2O + citraconate(2-) <-> D-erythro-3-methylmalate(2-)  (intracellular)
   Genes: YG5714_RS01290 [YG5714_0261] or YG5714_RS01295 [YG5714_0262]

3. (2R,3S)-3-methylmalate:NAD+ oxidoreductase, EC 1.1.1.85, 1.1.1.n5
   NADH(2-) + CO(2) + 2-oxobutanoate <-> D-erythro-3-methylmalate(2-) + NAD(+)  (intracellular)
   Genes: YG5714_RS06915 [YG5714_1412]

4. 3-Isopropylmalate:NAD+ oxidoreductase, EC 1.1.1.85
   H(+) + NADH(2-) + (2S)-2-isopropyl-3-oxosuccinate(2-) <-> NAD(+) + (2R,3S)-3-isopropylmalate(2-)  (intracellular)
   Genes: YG5714_RS06915 [YG5714_1412] or MetaCyc_GHF0_1466_MONOMER

5. 3-Isopropylmalate hydro-lyase, EC 4.2.1.33
   (2R,3S)-3-isopropylmalate(2-) <-> 2-isopropylmaleate(2-) + H2O  (intracellular)
   Genes: YG5714_RS01290 [YG5714_0261] or YG5714_RS01295 [YG5714_0262] or MetaCyc_GHF0_264_MONOMER or MetaCyc_GHF0_265_MONOMER

6. 2-Isopropylmalate hydro-lyase, EC 4.2.1.33
   (2S)-2-isopropylmalate(2-) <-> 2-isopropylmaleate(2-) + H2O  (intracellular)
   Genes: YG5714_RS01290 [YG5714_0261] or YG5714_RS01295 [YG5714_0262] or MetaCyc_GHF0_264_MONOMER or MetaCyc_GHF0_265_MONOMER

7. 2-Acetolactate methylmutase, EC 1.1.1.86, 5.4.99.3
   3-hydroxy-3-methyl-2-oxobutanoate <-> 2-acetyllactate  (intracellular)
   Genes: ilvC [YG5714_0707] or ilvC [YG5714_1559]

8. pyruvate:pyruvate acetaldehydetransferase (decarboxylating), EC 2.2.1.6, 4.1.3.18
   H(+) + 2 pyruvate <-> CO(2) + 2-acetyllactate  (intracellular)
   Genes: YG5714_RS14710 [YG5714_0387] or YG5714_RS07620 [YG5714_1557] or YG5714_RS11215 [YG5714_2277] or MetaCyc_GHF0_1613_MONOMER or MetaCyc_GHF0_2369_MONOMER

9. pyruvate:2-oxobutanoate acetaldehydetransferase (decarboxylating), EC 2.2.1.6, 4.1.3.18
   H(+) + 2-oxobutanoate + pyruvate <-> (S)-2-hydroxy-2-ethyl-3-oxobutanoate + CO(2)  (intracellular)
   Genes: YG5714_RS14710 [YG5714_0387] or YG5714_RS07620 [YG5714_1557] or YG5714_RS11215 [YG5714_2277] or MetaCyc_GHF0_1613_MONOMER or MetaCyc_GHF0_2369_MONOMER

10. (S)-2-Aceto-2-hydroxybutanoate:NADP+ oxidoreductase (isomerizing), EC 1.1.1.86, 5.4.99.3
   (S)-2-hydroxy-2-ethyl-3-oxobutanoate <-> (R)-3-hydroxy-3-methyl-2-oxopentanoate  (intracellular)
   Genes: ilvC [YG5714_0707] or ilvC [YG5714_1559]

11. (R)-2,3-Dihydroxy-3-methylpentanoate:NADP+ oxidoreductase (isomerizing), EC 1.1.1.86
   H(+) + (R)-3-hydroxy-3-methyl-2-oxopentanoate + NADPH <-> (2R,3R)-2,3-dihydroxy-3-methylpentanoate + NADP(+)  (intracellular)
   Genes: ilvC [YG5714_0707] or ilvC [YG5714_1559]

12. (R)-2,3-Dihydroxy-3-methylpentanoate hydro-lyase, EC 4.2.1.9
   H2O + (S)-3-methyl-2-oxovalerate <-> (2R,3R)-2,3-dihydroxy-3-methylpentanoate  (intracellular)
   Genes: ilvD [YG5714_2395] or MetaCyc_GHF0_2487_MONOMER

13. (R)-2,3-Dihydroxy-3-methylbutanoate:NADP+ oxidoreductase (isomerizing), EC 1.1.1.86
   H(+) + 3-hydroxy-3-methyl-2-oxobutanoate + NADPH <-> NADP(+) + 2,3-dihydroxy-3-methylbutanoate  (intracellular)
   Genes: ilvC [YG5714_0707] or ilvC [YG5714_1559]

14. 2,3-Dihydroxy-3-methylbutanoate hydro-lyase, EC 4.2.1.9
   2,3-dihydroxy-3-methylbutanoate <-> H2O + 3-methyl-2-oxobutanoate  (intracellular)
   Genes: ilvD [YG5714_2395] or MetaCyc_GHF0_2487_MONOMER

15. acetyl-CoA:3-methyl-2-oxobutanoate C-acetyltransferase (thioester-hydrolysing, carboxymethyl-forming), EC 2.3.3.13, 4.1.3.12
   H2O + acetyl-CoA(4-) + 3-methyl-2-oxobutanoate <-> H(+) + CoA + (2S)-2-isopropylmalate(2-)  (intracellular)
   Genes: YG5714_RS01000 [YG5714_0204] or lysS [YG5714_1230] or cimA [YG5714_2124] or MetaCyc_GHF0_1270_MONOMER

16. L-Valine:2-oxoglutarate aminotransferase, EC 2.6.1.42, 2.6.1.6
   3-methyl-2-oxobutanoate + L-glutamate <-> L-valine zwitterion + 2-oxoglutarate  (intracellular)

17. L-Isoleucine:2-oxoglutarate aminotransferase, EC 2.6.1.42, 2.6.1.67
   2-oxoglutarate + L-isoleucine zwitterion <-> (S)-3-methyl-2-oxovalerate + L-glutamate  (intracellular)

18. L-Leucine:2-oxoglutarate aminotransferase, EC 2.6.1.42, 2.6.1.6, 2.6.1.67
   4-methyl-2-oxopentanoate + L-glutamate <-> L-leucine zwitterion + 2-oxoglutarate  (intracellular)

19. R01652, EC 1.1.1.85
   H(+) + (2S)-2-isopropyl-3-oxosuccinate(2-) <-> CO(2) + 4-methyl-2-oxopentanoate  (intracellular)
   Genes: YG5714_RS06915 [YG5714_1412]

20. (R)-2-Methylmalate hydro-lyase, EC 4.2.1.35
   H2O + citraconate(2-) <-> D-citramalate(2-)  (intracellular)
   Genes: YG5714_RS01290 [YG5714_0261] or YG5714_RS01295 [YG5714_0262] or MetaCyc_GHF0_265_MONOMER

21. R07399, EC 2.3.1.182
   H2O + acetyl-CoA(4-) + pyruvate <-> H(+) + CoA + D-citramalate(2-)  (intracellular)
   Genes: MetaCyc_GHF0_207_MONOMER

Subsystem: Valine, leucine and isoleucine biosynthesis